AGORA2 Streptococcus pneumoniae GA41565: Starch and sucrose metabolism
Organism: Streptococcus pneumoniae GA41565
19 reactions and 7 genes.

1. Amylomaltase (maltotriose), EC 2.4.1.25
   Maltose + maltotriose => D-glucose + Maltotetraose  (cytosol)
   Genes: CN07_RS13940
   MetaNetX MNXR94163

2. beta-glucosidase (methyl-alpha-D-glucoside), EC 3.2.1.21
   H2O + alpha-Methyl-D-glucoside <=> D-glucose + methanol  (cytosol)
   Genes: CN07_RS13420 or CN07_RS04690
   MetaNetX MNXR94312

3. beta-glucosidase, EC 3.2.1.21
   H2O + beta-Methylglucoside <=> D-glucose + methanol  (cytosol)
   Genes: CN07_RS04690 or CN07_RS13420
   MetaNetX MNXR94313

4. Amylomaltase (maltotetraose), EC 2.4.1.25
   Maltose + Maltotetraose => D-glucose + maltopentaose  (cytosol)
   Genes: CN07_RS13940
   MetaNetX MNXR94164

5. Amylomaltase (maltopentaose), EC 2.4.1.25
   Maltose + maltopentaose => D-glucose + Maltohexaose  (cytosol)
   Genes: CN07_RS13940
   MetaNetX MNXR94165

6. Amylomaltase (maltohexaose), EC 2.4.1.25
   Maltose + Maltohexaose => D-glucose + maltoheptaose  (cytosol)
   Genes: CN07_RS13940
   MetaNetX MNXR94166

7. Maltodextrin phosphorylase (maltoheptaose), EC 2.4.1.1
   maltoheptaose + phosphate <=> D-Glucose 1-phosphate + Maltohexaose  (cytosol)
   Genes: CN07_RS13935
   MetaNetX MNXR39736

8. Maltodextrin phosphorylase (maltopentaose), EC 2.4.1.1
   maltopentaose + phosphate <=> D-Glucose 1-phosphate + Maltotetraose  (cytosol)
   Genes: CN07_RS13935
   MetaNetX MNXR83380

9. Maltodextrin phosphorylase (maltohexaose), EC 2.4.1.1
   Maltohexaose + phosphate <=> D-Glucose 1-phosphate + maltopentaose  (cytosol)
   Genes: CN07_RS13935
   MetaNetX MNXR39735

10. Alpha-Amylase, Extracellular (Glygn2 -> Glygn4)
   glycogen, structure 2 (glycogenin-1,6-{7[1,4-Glc], 4[1,4-Glc]}) + 8 H2O => 8 D-glucose + glycogen, structure 4 (glycogenin-1,6-{2[1,4-Glc], [1,4-Glc]})  (extracellular space)
   MetaNetX MNXR95833

11. Oligo-1, 6-Glucosidase (Glygn4 -> Glygn5), Extracellular
   glycogen, structure 4 (glycogenin-1,6-{2[1,4-Glc], [1,4-Glc]}) + H2O => D-glucose + glycogen, structure 5 (glycogenin-2[1,4-Glc])  (extracellular space)
   MetaNetX MNXR102083

12. Glucoamylase, Extracellular (Glygn5 -> Malt)
   glycogen, structure 5 (glycogenin-2[1,4-Glc]) + H2O => Tyr-194 of apo-glycogenin protein (primer for glycogen synthesis) + Maltose  (extracellular space)
   MetaNetX MNXR100033

13. 1,4-beta-D-Glucan glucohydrolase, EC 3.2.1.21
   cellobiose + H2O => 2 D-glucose  (cytosol)
   Genes: CN07_RS13420 or CN07_RS04690
   MetaNetX MNXR6106

14. beta-fructofuranosidase, EC 3.2.1.26
   H2O + Sucrose 6-phosphate => D-Fructose + D-Glucose 6-phosphate  (cytosol)
   MetaNetX MNXR82862

15. glycogen synthase (ADPGlc), EC 2.4.1.21
   ADP alpha-D-glucoside(2-) => ADP + Glycogen + H+  (cytosol)
   Genes: CN07_RS08615
   MetaNetX MNXR80378

16. glycogen phosphorylase
   Glycogen + phosphate => D-Glucose 1-phosphate  (cytosol)
   Genes: CN07_RS13935
   MetaNetX MNXR93939

17. Alpha-Glucosidase, EC 3.2.1.20
   H2O + Maltose => 2 D-glucose  (cytosol)
   Genes: CN07_RS04855
   KEGG R00028; MetaNetX MNXR101350

18. maltose-6-phosphate hydrolase, EC 3.2.1.122
   H2O + Maltose 6-phosphate => D-Glucose 6-phosphate + D-glucose  (cytosol)
   MetaNetX MNXR93691

19. trehalose-6-phosphate hydrolase, EC 3.2.1.93
   H2O + alpha,alpha-Trehalose 6-phosphate => D-Glucose 6-phosphate + D-glucose  (cytosol)
   Genes: CN07_RS12555
   MetaNetX MNXR93690

Genes: CN07_RS13940, CN07_RS13420, CN07_RS04690, CN07_RS13935, CN07_RS08615, CN07_RS04855, CN07_RS12555